Pathway: Pentose and glucuronate interconversions - Geminocystis sp. NIES-3709
KEGG pathway gen00040
Organism: Geminocystis sp. NIES-3709 (Prokaryotes > Bacteria > Cyanobacteriota > Geminocystis)
Projected from a reference pathway through KEGG orthologs, so not all of it need apply to this organism.
Class: Metabolism > Carbohydrate metabolism

## Reactions
  UDP-glucose <=> UDP-glucuronate. UDP-glucose + H2O + 2 NAD+ <=> UDP-glucuronate + 2 NADH + 2 H+ (R00286, EC 1.1.1.22). Catalysed by UDPglucose 6-dehydrogenase: GM3709_1209.
  D-Ribulose 5-phosphate <=> D-Xylulose 5-phosphate (R01529, EC 5.1.3.1). Catalysed by ribulose-phosphate 3-epimerase: GM3709_1223.
